AGORA2 Pseudoflavonifractor capillosus strain ATCC 29799: Cholesterol metabolism
Organism: Pseudoflavonifractor capillosus strain ATCC 29799
3 reactions and 2 genes.
Reactions are grouped by the subsystem they have in other AGORA2 strains.

- Dimethylallyl diphosphate + Isopentenyl diphosphate -> Geranyl diphosphate + Diphosphate in the cytoplasm. Dimethylallyltranstransferase (EC 2.5.1.1), encoded by 411467.6.peg.1598.
- Geranyl diphosphate + Isopentenyl diphosphate -> Farnesyl diphosphate + Diphosphate in the cytoplasm. Geranyltranstransferase (EC 2.5.1.10), encoded by 411467.6.peg.1598.
- Farnesyl diphosphate + Isopentenyl diphosphate -> 2-trans,6-trans,10-trans-geranylgeranyl diphosphate(3-) + Diphosphate in the cytoplasm. Farnesyltranstransferase (EC 2.5.1.29), encoded by 411467.6.peg.1088.